iAF1260b (SBRG/bigg_models_data): Glycolysis / Gluconeogenesis
Organism: Escherichia coli str. K-12 substr. MG1655
22 reactions and 32 genes.
The model file names no subsystems; reactions are grouped by the subsystem or pathway that their identifiers have in BiGG, VMH, KEGG or MetaCyc, so a group may be only a fragment of its pathway.

reaction | equation | compartment | EC | gene rule | PMID
enolase | D-Glycerate 2-phosphate ⇌ H2O + Phosphoenolpyruvate | cytosol | 4.2.1.11 | eno | -
pyruvate kinase | ADP + H+ + Phosphoenolpyruvate → ATP + Pyruvate | cytosol | 2.7.1.40 | pykA or pykF | -
pyruvate dehydrogenase | CoA + NAD+ + Pyruvate → Acetyl-CoA + CO2 + NADH | cytosol | 1.2.1, 1.2.1.51, 1.2.4.1 | aceE and lpd and aceF | -
phosphoenolpyruvate synthase | ATP + H2O + Pyruvate → AMP + 2 H+ + Phosphoenolpyruvate + Phosphate | cytosol | 2.7.9.2 | ppsA | -
Glucose-1-phosphatase | D-Glucose 1-phosphate + H2O → D-Glucose + Phosphate | periplasm | 3.1.3.10 | agp | -
phosphoglycerate mutase | D-Glycerate 2-phosphate ⇌ 3-Phospho-D-glycerate | cytosol | 5.4.2.1, 5.4.2.11, 5.4.2.12 | ytjC or gpmM or gpmA | -
phosphoglycerate kinase | 3-Phospho-D-glycerate + ATP ⇌ 3-Phospho-D-glyceroyl phosphate + ADP | cytosol | 2.7.2.3 | pgk | -
glyceraldehyde-3-phosphate dehydrogenase | Glyceraldehyde 3-phosphate + NAD+ + Phosphate ⇌ 3-Phospho-D-glyceroyl phosphate + H+ + NADH | cytosol | 1.2.1.12, 1.2.1.59 | gapA | -
fructose 6-phosphate aldolase | D-Fructose 6-phosphate ⇌ Dihydroxyacetone + Glyceraldehyde 3-phosphate | cytosol | 4.1.2 | fsaA or fsaB | -
fructose-bisphosphate aldolase | D-Fructose 1,6-bisphosphate ⇌ Dihydroxyacetone phosphate + Glyceraldehyde 3-phosphate | cytosol | 4.1.2.13 | ydjI or fbaB or fbaA | -
triose-phosphate isomerase | Dihydroxyacetone phosphate ⇌ Glyceraldehyde 3-phosphate | cytosol | 5.3.1.1 | tpiA | -
fructose-bisphosphatase | D-Fructose 1,6-bisphosphate + H2O → D-Fructose 6-phosphate + Phosphate | cytosol | 3.1.3.11 | glpX or fbp | -
phosphofructokinase | ATP + D-Fructose 6-phosphate → ADP + D-Fructose 1,6-bisphosphate + H+ | cytosol | 2.7.1.11 | pfkA or pfkB | -
glucose-6-phosphate isomerase | D-Glucose 6-phosphate ⇌ D-Fructose 6-phosphate | cytosol | 5.3.1.9 | pgi | -
glucose-6-phosphate phosphatase | D-Glucose 6-phosphate + H2O → D-Glucose + Phosphate | cytosol | 3.1.3.58, 3.1.3.9 | ybiV | -
hexokinase (D-glucose:ATP) | ATP + D-Glucose → ADP + D-Glucose 6-phosphate + H+ | cytosol | 2.7.1.1, 2.7.1.2 | glk | -
_1,4-alpha-glucan branching enzyme (glycogen -> bglycogen) | Glycogen → branching glycogen | cytosol | 2.4.1.18 | glgB | -
glycogen phosphorylase | branching glycogen + Phosphate → D-Glucose 1-phosphate | cytosol | 2.4.1.1 | glgP or malP | -
glucose-1-phosphate adenylyltransferase | ATP + D-Glucose 1-phosphate + H+ → ADPglucose + Diphosphate | cytosol | 2.7.7.27 | glgC | -
glycogen synthase (ADPGlc) | ADPglucose → ADP + Glycogen + H+ | cytosol | 2.4.1.21 | glgA | -
glycogen phosphorylase | Glycogen + Phosphate → D-Glucose 1-phosphate | cytosol | - | glgP or malP | -
glycogen debranching enzyme (bglycogen -> glycogen) | branching glycogen → Glycogen | cytosol | 2.4.1.18 | glgX | -

Genes: eno, fsaA, fsaB, ydjI, fbaB, fbaA, glpX, fbp, agp, ybiV, gapA, glgB, glgP, malP, glgA, glgX, glgC, glk, aceE, lpd, aceF, pfkA, pfkB, pgi, pgk, ytjC, gpmM, gpmA, ppsA, pykA, pykF, tpiA